Ascorbate and aldarate metabolism in Mycolicibacterium wolinskyi
Subsystem of 59750.5 (emmamglass/ProbioticsAndWomensHealth), a genome-scale metabolic model of Mycolicibacterium wolinskyi. It holds 10 reactions and 28 genes.
The model file names no subsystems; reactions are grouped by the subsystem or pathway that their identifiers have in BiGG, VMH, KEGG or MetaCyc, so a group may be only a fragment of its pathway.
Identifiers like mft:XA26_41770 are KEGG genes, often of other species, which seem to stand in for this genome's matching genes.

1. D-Glucuronolactone:NAD+ oxidoreductase (rxn02122_c), EC 1.2.1.3
   Glucurone + 2 H2O + NAD <-> D-Glucarate + NADH + 3 H+  (cytosol)
   Genes: mft:XA26_41770 or myv:G155_20525 or mft:XA26_28610 or mauu:NCTC10437_02728 or mft:XA26_02710 or msb:LJ00_08790 or myv:G155_12000 or bxe:Bxe_B1418 or myo:OEM_34260 or amd:AMED_7134 or myv:G155_10815 or cnc:CNE_BB1p05400 or myv:G155_01350 or mdx:BTO20_30810 or rhod:AOT96_30700 or bxe:Bxe_A0172

2. D-Glucarate hydro-lyase (rxn01989_c), EC 4.2.1.40
   D-Glucarate <-> H2O + 5-Dehydro-4-deoxy-D-glucarate  (cytosol)
   Genes: mgo:AFA91_10060 or msm:MSMEG_6117

3. 5-Dehydro-4-deoxy-D-glucarate hydro-lyase (decarboxylating) (rxn01634_c), EC 4.2.1.41
   5-Dehydro-4-deoxy-D-glucarate + H+ -> H2O + CO2 + 2,5-Dioxopentanoate  (cytosol)
   Genes: mgo:AFA91_10055

4. D-glucarate hydro-lyase (rxn07845_c), EC 4.2.1.40
   D-Glucarate <-> 2-Dehydro-3-deoxy-D-glucarate + H2O  (cytosol)
   Genes: mgo:AFA91_10060 or msm:MSMEG_6117

5. 2-Dehydro-3-deoxy-L-arabinonate hydro-lyase (rxn01633_c), EC 4.2.1.141, 4.2.1.43
   2-Dehydro-3-deoxy-L-pentonate -> H2O + 2,5-Dioxopentanoate  (cytosol)
   Genes: noa:BKM31_21025 or paut:Pdca_64040

6. L-ascorbate 6-phosphate lactonase (rxn07492_c), EC 3.1.1.-
   L-Ascorbate 6-phosphate + H2O <-> 3-keto-L-gulonate-6-phosphate  (cytosol)
   Genes: saci:Sinac_5692

7. L-Galactose:Nad+ 1-Oxidoreductase (rxn07490_c), EC 1.1.1.122, 1.1.1.316
   L-Galactose + NAD <-> L-Galactono-1,4-lactone + NADH + H+  (cytosol)
   Genes: mdx:BTO20_27770

8. D-galactarate hydro-lyase (rxn32599_c), EC 4.2.1.42
   D-Mucic acid -> 5-Dehydro-4-deoxy-D-glucarate + H2O  (cytosol)
   Genes: mgo:AFA91_07525

9. L-Gulono-1,4-lactone lactonohydrolase (rxn32924_c), EC 3.1.1.17, 3.1.1.25
   L-Gulonolactone + H2O <-> Gulonate + H+  (cytosol)
   Genes: gba:J421_5396 or msm:MSMEG_1274 or azl:AZL_a09340

10. L-Arabinono-1,4-lactone lactonohydrolase (rxn01830_c), EC 3.1.1.15
   L-Arabinono-1,4-lactone + H2O <-> L-Arabinonate + H+  (cytosol)
   Genes: mgo:AFA91_04240